Pathway: Nucleotide excision repair - Chlamydia psittaci C19/98
KEGG pathway chc03420
Organism: Chlamydia psittaci C19/98 (Prokaryotes > Bacteria > Chlamydiota > Chlamydia)
Projected from a reference pathway through KEGG orthologs, so not all of it need apply to this organism.
Class: Genetic Information Processing > Replication and repair

Genes
  mfd (CPS0C_0942): transcription-repair coupling factor [K03723; EC 5.6.2.4]
  uvrA (CPS0C_0735): excinuclease ABC subunit A [K03701]
  uvrB (CPS0C_1037): excinuclease ABC subunit B [K03702]
  uvrC (CPS0C_0901): excinuclease ABC subunit C [K03703]
  pcrA (CPS0C_1062): ATP-dependent DNA helicase [K03657; EC 5.6.2.4]
  ligA (CPS0C_0670): NAD-dependent DNA ligase [K01972; EC 6.5.1.2]
